A KEGG organism pathway
Organism: Azotobacter vinelandii CA (Prokaryotes > Bacteria > other Gammaproteobacteria > Azotobacter)
Genes are placed on KEGG's reference pathway by orthology. The organism may not use every step.

Reaction sequence 1:
1) Acetyl-CoA + Oxaloacetate <=> Citrate. Citrate + CoA <=> Acetyl-CoA + H2O + Oxaloacetate (R00351, EC 2.3.3.1, 2.3.3.5). Catalysed by citrate synthase: gltA (AvCA_29820); 2-methylcitrate synthase: prpC (AvCA_23220).
2) Citrate <=> Isocitrate. Citrate <=> cis-Aconitate + H2O (R01325, EC 4.2.1.3). Catalysed by aconitate hydratase: acnA (AvCA_20040); aconitate hydratase 2 / 2-methylisocitrate dehydratase: acnB (AvCA_23470). Then: Isocitrate <=> cis-Aconitate + H2O (R01900, EC 4.2.1.3). Catalysed by aconitate hydratase: acnA; aconitate hydratase 2 / 2-methylisocitrate dehydratase: acnB. Alternatively: Citrate <=> Isocitrate (R01324, EC 4.2.1.3). Catalysed by aconitate hydratase: acnA; aconitate hydratase 2 / 2-methylisocitrate dehydratase: acnB.
3) Isocitrate => 2-Oxoglutarate. Isocitrate + NADP+ <=> Oxalosuccinate + NADPH + H+ (R01899, EC 1.1.1.42). Catalysed by isocitrate dehydrogenase: icd (AvCA_28310). Then: Oxalosuccinate <=> 2-Oxoglutarate + CO2 (R00268, EC 1.1.1.42). Catalysed by isocitrate dehydrogenase: icd. Alternatively: Isocitrate + NADP+ <=> 2-Oxoglutarate + CO2 + NADPH + H+ (R00267, EC 1.1.1.42). Catalysed by isocitrate dehydrogenase: icd.
4) 2-Oxoglutarate + Enzyme N6-(lipoyl)lysine => [Dihydrolipoyllysine-residue succinyltransferase] S-succinyldihydrolipoyllysine. 2-Oxoglutarate + Thiamin diphosphate <=> 3-Carboxy-1-hydroxypropyl-ThPP + CO2 (R00621, EC 1.2.4.2). Catalysed by 2-oxoglutarate dehydrogenase E1 component: sucA (AvCA_29770). Then: 3-Carboxy-1-hydroxypropyl-ThPP + Enzyme N6-(lipoyl)lysine <=> [Dihydrolipoyllysine-residue succinyltransferase] S-succinyldihydrolipoyllysine + Thiamin diphosphate (R03316, EC 1.2.4.2). Catalysed by 2-oxoglutarate dehydrogenase E1 component: sucA. Alternatively: 2-Oxoglutarate + Enzyme N6-(lipoyl)lysine <=> [Dihydrolipoyllysine-residue succinyltransferase] S-succinyldihydrolipoyllysine + CO2 (R01700, EC 1.2.4.2). Catalysed by 2-oxoglutarate dehydrogenase E1 component: sucA.
5) [Dihydrolipoyllysine-residue succinyltransferase] S-succinyldihydrolipoyllysine <=> Succinyl-CoA + Enzyme N6-(dihydrolipoyl)lysine. Succinyl-CoA + Enzyme N6-(dihydrolipoyl)lysine <=> CoA + [Dihydrolipoyllysine-residue succinyltransferase] S-succinyldihydrolipoyllysine (R02570, EC 2.3.1.61). Catalysed by 2-oxoglutarate dehydrogenase E2 component (dihydrolipoamide succinyltransferase): sucB (AvCA_29760).
6) Enzyme N6-(dihydrolipoyl)lysine <=> Enzyme N6-(lipoyl)lysine. Enzyme N6-(dihydrolipoyl)lysine + NAD+ <=> Enzyme N6-(lipoyl)lysine + NADH + H+ (R07618, EC 1.8.1.4). Catalysed by dihydrolipoyl dehydrogenase: lpdA (AvCA_29750).
7) Succinyl-CoA <=> Succinate. ATP + Succinate + CoA <=> ADP + Orthophosphate + Succinyl-CoA (R00405, EC 6.2.1.5). Catalysed by succinyl-CoA synthetase alpha subunit: sucC (AvCA_29730); succinyl-CoA synthetase beta subunit: AvCA_29740. Alternatively: Succinyl-CoA + Acetate <=> Acetyl-CoA + Succinate (R10343, EC 2.8.3.18). Catalysed by succinyl-CoA:acetate CoA-transferase: AvCA_16440, AvCA_16700, AvCA_18740.
8) Succinate <=> Fumarate. Quinone + Succinate <=> Hydroquinone + Fumarate (R02164, EC 1.3.5.1). Catalysed by succinate dehydrogenase flavoprotein subunit: sdhA (AvCA_29790); succinate dehydrogenase iron-sulfur subunit: sdhB (AvCA_29780); succinate dehydrogenase cytochrome b subunit: sdhC (AvCA_29810); succinate dehydrogenase membrane anchor subunit: sdhD (AvCA_29800).
9) Fumarate <=> (S)-Malate. (S)-Malate <=> Fumarate + H2O (R01082, EC 4.2.1.2). Catalysed by fumarate hydratase, class I: fumB (AvCA_38440); fumarate hydratase, class II: fumC (AvCA_27180), fumC2 (AvCA_34880).
10) (S)-Malate => Oxaloacetate. (S)-Malate + Quinone <=> Oxaloacetate + Hydroquinone (R00361, EC 1.1.5.4). Catalysed by malate dehydrogenase (quinone): mqo (AvCA_04080), mqo2 (AvCA_41330).

Reaction sequence 2:
1) Pyruvate + Thiamin diphosphate => 2-(alpha-Hydroxyethyl)thiamine diphosphate. Pyruvate + Thiamin diphosphate <=> 2-(alpha-Hydroxyethyl)thiamine diphosphate + CO2 (R00014, EC 1.2.4.1). Catalysed by pyruvate dehydrogenase E1 component subunit alpha: pdhA (AvCA_46170); pyruvate dehydrogenase E1 component subunit beta: pdhB (AvCA_46160); pyruvate dehydrogenase E1 component: aceE (AvCA_44900).
2) 2-(alpha-Hydroxyethyl)thiamine diphosphate + Enzyme N6-(lipoyl)lysine <=> [Dihydrolipoyllysine-residue acetyltransferase] S-acetyldihydrolipoyllysine + Thiamin diphosphate (R03270, EC 1.2.4.1). Catalysed by pyruvate dehydrogenase E1 component subunit alpha: pdhA; pyruvate dehydrogenase E1 component subunit beta: pdhB; pyruvate dehydrogenase E1 component: aceE.
3) [Dihydrolipoyllysine-residue acetyltransferase] S-acetyldihydrolipoyllysine <=> Acetyl-CoA + Enzyme N6-(dihydrolipoyl)lysine. Acetyl-CoA + Enzyme N6-(dihydrolipoyl)lysine <=> CoA + [Dihydrolipoyllysine-residue acetyltransferase] S-acetyldihydrolipoyllysine (R02569, EC 2.3.1.12). Catalysed by pyruvate dehydrogenase E2 component (dihydrolipoyllysine-residue acetyltransferase): acoC (AvCA_41750), aceF (AvCA_44910).
Alternative to steps 1-3: Pyruvate => Acetyl-CoA. Pyruvate + CoA + NAD+ <=> Acetyl-CoA + CO2 + NADH + H+ (R00209, EC 1.2.1.104). Catalysed by pyruvate dehydrogenase E1 component subunit alpha: pdhA; pyruvate dehydrogenase E1 component subunit beta: pdhB; pyruvate dehydrogenase E1 component: aceE; dihydrolipoyl dehydrogenase: lpdA; pyruvate dehydrogenase E2 component (dihydrolipoyllysine-residue acetyltransferase): acoC, aceF.
4) Enzyme N6-(dihydrolipoyl)lysine <=> Enzyme N6-(lipoyl)lysine. Reaction R07618 (lpdA), as in step 6 of reaction sequence 1.

Further reactions:
Oxaloacetate => Phosphoenolpyruvate. ATP + Oxaloacetate <=> ADP + Phosphoenolpyruvate + CO2 (R00341, EC 4.1.1.49). Catalysed by phosphoenolpyruvate carboxykinase (ATP): pckA (AvCA_05450).
Pyruvate => Oxaloacetate. ATP + Pyruvate + HCO3- <=> ADP + Orthophosphate + Oxaloacetate (R00344, EC 6.4.1.1). Catalysed by pyruvate carboxylase subunit A: pycA (AvCA_02050); pyruvate carboxylase subunit B: pycB (AvCA_02060).

Compounds on the reference map, across all species:
Pyruvate; Acetyl-CoA; 2-Oxoglutarate; Oxaloacetate; Succinate; Thiamin diphosphate; Phosphoenolpyruvate; Succinyl-CoA; Fumarate; (S)-Malate; Citrate; Isocitrate; cis-Aconitate; 2-(alpha-Hydroxyethyl)thiamine diphosphate; Oxalosuccinate; 3-Carboxy-1-hydroxypropyl-ThPP; Enzyme N6-(lipoyl)lysine; Enzyme N6-(dihydrolipoyl)lysine; [Dihydrolipoyllysine-residue succinyltransferase] S-succinyldihydrolipoyllysine; [Dihydrolipoyllysine-residue acetyltransferase] S-acetyldihydrolipoyllysine

The pathway described above: Citrate cycle (TCA cycle) - Azotobacter vinelandii CA
KEGG pathway avl00020
Class: Metabolism > Carbohydrate metabolism

The citrate cycle (TCA cycle, Krebs cycle) is an important aerobic pathway for the final steps of the oxidation of carbohydrates and fatty acids. The cycle starts with acetyl-CoA, the activated form of acetate, derived from glycolysis and pyruvate oxidation for carbohydrates and from beta oxidation of fatty acids. The two-carbon acetyl group in acetyl-CoA is transferred to the four-carbon compound of oxaloacetate to form the six-carbon compound of citrate. In a series of reactions two carbons in citrate are oxidized to CO2 and the reaction pathway supplies NADH for use in the oxidative phosphorylation and other metabolic processes. The pathway also supplies important precursor metabolites including 2-oxoglutarate. At the end of the cycle the remaining four-carbon part is transformed back to oxaloacetate. According to the genome sequence data, many organisms seem to lack genes for the full cycle, but contain genes for specific segments.

Modules complete in this genome:
Citrate cycle, first carbon oxidation, oxaloacetate => 2-oxoglutarate (M00010)
Citrate cycle, second carbon oxidation, 2-oxoglutarate => oxaloacetate (M00011)
Gluconeogenesis, oxaloacetate => fructose-6P (M00003)
Citrate cycle (TCA cycle, Krebs cycle) (M00009)
Pyruvate oxidation, pyruvate => acetyl-CoA (M00307)
Methylcitrate cycle (M00982)

Related pathways:
Glycolysis / Gluconeogenesis; Ascorbate and aldarate metabolism; Fatty acid biosynthesis; Fatty acid degradation; Oxidative phosphorylation; Arginine biosynthesis; Alanine, aspartate and glutamate metabolism; Valine, leucine and isoleucine degradation; Tyrosine metabolism; D-Amino acid metabolism; Glyoxylate and dicarboxylate metabolism
